SRR9205533.asm1 (Gibbons-Lab/2021_microbiome_course_data): TCA cycle
Organism: an organism or community that the file does not name
3 reactions and 5 genes.
The model file names no subsystems; reactions are grouped by the subsystem or pathway that their identifiers have in BiGG, VMH, KEGG or MetaCyc, so a group may be only a fragment of its pathway.

1. 2-oxoglutarate synthase (rev) (OOR3r), EC 1.2.7.3
   2-Oxoglutarate + CoA + Oxidized ferredoxin → H+ + CO2 + Reduced ferredoxin + Succinyl-CoA  (cytosol)
   Genes: k141_8_48 and k141_8_49

2. Pyruvate carboxylase (PC), EC 6.4.1.1
   ATP + Bicarbonate + Pyruvate → ADP + H+ + Oxaloacetate + Phosphate  (cytosol)
   Genes: k141_40_39

3. Pyruvate dehydrogenase (dihydrolipoamide dehydrogenase) reversible (PDHcr), EC 1.8.1.4
   Dihydrolipoamide + NAD+ → H+ + Lipoamide + NADH  (cytosol)
   Genes: k141_11_46 or k141_63_171

Genes: k141_8_48, k141_8_49, k141_40_39, k141_11_46, k141_63_171